Path2Models BMID000000140209: Reactions with no subsystem (part 4 of 7)
Organism: Frankia sp. (strain EuI1c)
758 reactions and 982 genes.

301. MNXR57577_i, EC 4.1.99.17
   3 H(+) + 5'-deoxyadenosine + formate + L-methionine zwitterion + 4-amino-2-methyl-5-phosphonatomethylpyrimidine(2-) + carbon monoxide <-> S-adenosyl-L-methionine + 5-amino-1-(5-phosphonato-D-ribosyl)imidazol-3-ium  (intracellular)
   Genes: MetaCyc_GHN6_4372_MONOMER

302. MNXR9218_i, EC 2.1.1.195
   2 H(+) + S-adenosyl-L-homocysteine + cobalt-precorrin-6A <-> S-adenosyl-L-methionine + cobalt-precorrin-5B  (intracellular)

303. MNXR9226_i, EC 3.7.1.12
   H2O + cobalt-precorrin-5A <-> H(+) + cobalt-precorrin-5B + acetaldehyde  (intracellular)

304. acetyl-CoA:acetoin O-acetyltransferase, EC 2.3.1.190
   H(+) + NADH(2-) + acetyl-CoA(4-) + acetaldehyde <-> CoA + acetoin + NAD(+)  (intracellular)
   KEGG R09524

305. MNXR23952_i, EC 1.3.1.9
   H(+) + NADH(2-) + a trans dodec-2-enoyl-[acp] <-> a dodecanoyl-[acp] + NAD(+)  (intracellular)

306. MNXR63796_i, EC 2.3.1.41
   H(+) + a dodecanoyl-[acp] + malonyl-CoA <-> CoA + CO(2) + a 3-oxo-myristoyl-[acp]  (intracellular)
   Genes: MetaCyc_GHN6_1204_MONOMER or MetaCyc_GHN6_1234_MONOMER or MetaCyc_GHN6_1337_MONOMER or MetaCyc_GHN6_1338_MONOMER or MetaCyc_GHN6_1580_MONOMER or MetaCyc_GHN6_2139_MONOMER or MetaCyc_GHN6_3119_MONOMER or MetaCyc_GHN6_4285_MONOMER or MetaCyc_GHN6_4411_MONOMER or MetaCyc_GHN6_4788_MONOMER or MetaCyc_GHN6_4789_MONOMER or MetaCyc_GHN6_4288_MONOMER

307. MNXR23878_i, EC 1.1.1.100
   H(+) + NADPH + a 3-oxo-myristoyl-[acp] <-> NADP(+) + an (3R)-3-hydroxymyristoyl-[acp]  (intracellular)

308. MNXR23879_i, EC 4.2.1.59
   H2O + a trans tetradec-2-enoyl-[acp] <-> an (3R)-3-hydroxymyristoyl-[acp]  (intracellular)

309. MNXR3069_i, EC 1.1.1.42
   D-threo-isocitrate(3-) + NADP(+) <-> CO(2) + 2-oxoglutarate + NADPH  (intracellular)
   Genes: MetaCyc_GHN6_6194_MONOMER

310. phytanoyl-CoA, 2-oxoglutarate:oxygen oxidoreductase (2-hydroxylating), EC 1.14.11.18
   CO(2) + succinate(2-) + 2-hydroxyphytanoyl-CoA(4-) <-> 2-oxoglutarate + dioxygen + phytanoyl-CoA(4-)  (intracellular)
   Genes: MetaCyc_GHN6_3476_MONOMER or MetaCyc_GHN6_3490_MONOMER or MetaCyc_GHN6_5943_MONOMER
   KEGG R05722

311. MNXR64142_i, EC 1.14.11.-
   CO(2) + succinate(2-) + a 2-hydroxy-3-methyl-branched 2,3,4-saturated fatty acyl-CoA <-> 2-oxoglutarate + dioxygen + a 3-methyl-branched 2,3,4-saturated fatty acyl-CoA  (intracellular)
   Genes: MetaCyc_GHN6_3476_MONOMER or MetaCyc_GHN6_3490_MONOMER or MetaCyc_GHN6_5943_MONOMER

312. MNXR62712_i, EC 2.6.1.-
   H(+) + 2-oxoglutarate + an aminated amine donor <-> L-glutamate + a deaminated amine donor  (intracellular)

313. MNXR37935_i, EC 6.3.2.17
   a 5,10-methylene-tetrahydrofolate + ATP + L-glutamate <-> a 5,10-methylene-tetrahydrofolate + ADP + phosphate  (intracellular)
   Genes: MetaCyc_GHN6_1981_MONOMER

314. MNXR37110_i, EC 6.3.2.17
   ATP + an N10-formyl-tetrahydrofolate + L-glutamate <-> ADP + an N10-formyl-tetrahydrofolate + phosphate  (intracellular)
   Genes: MetaCyc_GHN6_1981_MONOMER

315. MNXR37108_i, EC 6.3.2.17
   a tetrahydrofolate-glutamate + ATP + L-glutamate <-> a tetrahydrofolate-glutamate + ADP + phosphate  (intracellular)
   Genes: MetaCyc_GHN6_1981_MONOMER

316. MNXR19210_i, EC 1.14.11.1
   CO(2) + (R)-carnitine + succinate(2-) <-> 2-oxoglutarate + dioxygen + 4-(trimethylammonio)butanoate  (intracellular)
   Genes: MetaCyc_GHN6_595_MONOMER

317. 2-oxoglutarate:oxygen oxidoreductase (decarboxylating, ethylene-forming), EC 1.13.12.19
   2 H(+) + 2-oxoglutarate + dioxygen <-> 3 CO(2) + H2O + ethene  (intracellular)
   KEGG R09784

318. MNXR62620_i
   2 CO(2) + methanethiol + ethene <-> 4-methylthio-2-oxobutanoate + hydroxyl  (intracellular)

319. MNXR62621_i
   H(+) + Fe(2+) + hydrogen peroxide <-> Fe(3+) + H2O + hydroxyl  (intracellular)

320. MNXR62372_i
   H(+) + 8-oxo-dGTP <-> dGTP(3-) + hydroxyl  (intracellular)

321. MNXR62371_i
   H(+) + 8-oxo-GTP <-> GTP + hydroxyl  (intracellular)

322. MNXR24366_i
   H2O + dGTP(3-) + an oxidized flavodoxin <-> a reduced flavodoxin + GTP  (intracellular)

323. MNXR24363_i
   H2O + dCTP(3-) + an oxidized flavodoxin <-> a reduced flavodoxin + CTP(3-)  (intracellular)

324. MNXR24364_i
   H2O + an oxidized flavodoxin + dUTP(3-) <-> UTP (3-) + a reduced flavodoxin  (intracellular)

325. RXN-13837
   7-oxoheptanoyl-[acyl-carrier-protein]: + an oxidized flavodoxin + H2O <-> a pimelyl-[acp] + a reduced flavodoxin + H(+)  (intracellular)

326. RXN-13834
   acyl-[acyl-carrier protein] + 2 a reduced flavodoxin + 3 dioxygen <-> a pimelyl-[acp] + an n-alkanal + 2 an oxidized flavodoxin + 3 H2O + H(+)  (intracellular)

327. RXN-13991
   a 7,8-dihydroxy-long-chain acyl-[acp]: + dioxygen + a reduced flavodoxin <-> 7-oxoheptanoyl-[acyl-carrier-protein]: + an n-alkanal + 2 H2O + an oxidized flavodoxin  (intracellular)

328. RXN-13836
   a 7-hydroxy-long-chain acyl-[acp]: + a reduced flavodoxin + dioxygen <-> a 7,8-dihydroxy-long-chain acyl-[acp]: + an oxidized flavodoxin + H2O  (intracellular)

329. RXN-13835
   acyl-[acyl-carrier protein] + a reduced flavodoxin + dioxygen <-> a 7-hydroxy-long-chain acyl-[acp]: + an oxidized flavodoxin + H2O  (intracellular)

330. MNXR24365_i
   H2O + dATP + an oxidized flavodoxin <-> ATP + a reduced flavodoxin  (intracellular)

331. MNXR24870_i, EC 2.7.7.59
   diphosphate(3-) + a uridylylated PII protein <-> a PII protein + UTP (3-)  (intracellular)
   Genes: MetaCyc_GHN6_6422_MONOMER

332. MNXR63932_i, EC 2.7.7.41
   H(+) + a 1,2-diacylglycerol-3-phosphate + CTP(3-) <-> diphosphate(3-) + a CDP-2,3,4-saturated-diacylglycerol  (intracellular)
   Genes: MetaCyc_GHN6_1103_MONOMER

333. GTP:GTP guanylyltransferase, EC 2.7.7.65
   2 diphosphate(3-) + c-di-GMP(2-) <-> 2 GTP  (intracellular)
   Genes: MetaCyc_GHN6_525_MONOMER or MetaCyc_GHN6_845_MONOMER or MetaCyc_GHN6_1404_MONOMER or MetaCyc_GHN6_2259_MONOMER or MetaCyc_GHN6_2806_MONOMER or MetaCyc_GHN6_2900_MONOMER or MetaCyc_GHN6_2999_MONOMER or MetaCyc_GHN6_3250_MONOMER or MetaCyc_GHN6_3326_MONOMER or MetaCyc_GHN6_3530_MONOMER or MetaCyc_GHN6_3878_MONOMER or MetaCyc_GHN6_4057_MONOMER or MetaCyc_GHN6_4149_MONOMER or MetaCyc_GHN6_4321_MONOMER or MetaCyc_GHN6_4653_MONOMER or MetaCyc_GHN6_5079_MONOMER or MetaCyc_GHN6_5081_MONOMER or MetaCyc_GHN6_6508_MONOMER or MetaCyc_GHN6_6633_MONOMER
   KEGG R08057

334. MNXR20434_i, EC 2.7.7.42
   ATP + a glutamine synthase <-> diphosphate(3-) + adenylyl-glutamine synthase  (intracellular)
   Genes: MetaCyc_GHN6_1771_MONOMER

335. MNXR20784_i, EC 6.3.4.5
   H(+) + canavaninosuccinate + diphosphate(3-) + AMP <-> O-ureidohomoserine + ATP + L-aspartate(1-)  (intracellular)
   Genes: MetaCyc_GHN6_1744_MONOMER

336. MNXR55084_i, EC 1.4.3.-, 1.4.3.16
   H(+) + succinate(2-) + Iminoaspartate <-> L-aspartate(1-) + fumarate(2-)  (intracellular)
   Genes: MetaCyc_GHN6_174_MONOMER

337. MNXR22505_i, EC 4.3.2.1
   L-canavanine + fumarate(2-) <-> canavaninosuccinate  (intracellular)
   Genes: MetaCyc_GHN6_1739_MONOMER

338. MNXR52112_i, EC 1.3.5.4
   succinate(2-) + a menaquinone <-> a menaquinol + fumarate(2-)  (intracellular)
   Genes: MetaCyc_GHN6_570_MONOMER or MetaCyc_GHN6_3621_MONOMER or MetaCyc_GHN6_5390_MONOMER

339. MNXR63934_i, EC 1.3.5.3
   protoporphyrinogen(2-) + 3 a menaquinone <-> 3 a menaquinol + Protoporphyrin  (intracellular)

340. MNXR52452_i, EC 1.1.5.4
   a menaquinol + oxaloacetate <-> a menaquinone + (S)-malate  (intracellular)

341. MNXR63898_i, EC 1.12.99.6
   2 H(+) + H2 + a menaquinone <-> 2 H(+) + a menaquinol  (intracellular)
   Genes: MetaCyc_GHN6_2740_MONOMER

342. MNXR63715_i, EC 2.5.1.39
   4-hydroxybenzoate + all-trans-Heptaprenyl diphosphate <-> diphosphate(3-) + 3-heptaprenyl-4-hydroxybenzoate  (intracellular)
   Genes: MetaCyc_GHN6_6340_MONOMER

343. MNXR56197_i, EC 2.5.1.39
   H(+) + diphosphate(3-) + 3-decaprenyl-4-hydroxybenzoate <-> 4-hydroxybenzoate + all-trans-decaprenyl diphosphate  (intracellular)
   Genes: MetaCyc_GHN6_6340_MONOMER

344. MNXR21421_i, EC 2.5.1.39
   4-hydroxybenzoate + a polyisoprenyl diphosphate <-> diphosphate(3-) + a 4-hydroxy-3-polyprenylbenzoate  (intracellular)
   Genes: MetaCyc_GHN6_6340_MONOMER

345. MNXR14612_i, EC 2.7.7.48, 2.7.7.6
   diphosphate(3-) + RNA <-> RNA + ribonucleoside triphosphate  (intracellular)
   Genes: MetaCyc_GHN6_6241_MONOMER or MetaCyc_GHN6_6276_MONOMER or MetaCyc_GHN6_6277_MONOMER

346. MNXR17217_i, EC 2.7.7.56, 2.7.7.8
   RNA + ribonucleoside diphosphate <-> RNA + phosphate  (intracellular)
   Genes: MetaCyc_GHN6_1128_MONOMER or MetaCyc_GHN6_5845_MONOMER

347. ATP:nucleoside-diphosphate phosphotransferase, EC 2.7.4.6
   H(+) + ATP + ribonucleoside diphosphate <-> ribonucleoside triphosphate + ADP  (intracellular)
   Genes: MetaCyc_GHN6_1982_MONOMER
   KEGG R00331

348. MNXR36946_i, EC 3.6.1.19
   H2O + ribonucleoside triphosphate <-> H(+) + diphosphate(3-) + a nucleoside monophosphate  (intracellular)
   Genes: MetaCyc_GHN6_1640_MONOMER or MetaCyc_GHN6_5844_MONOMER

349. MNXR62054_i, EC 3.6.1.9
   H2O + a dinucleotide (nucleic acid) <-> 2 H(+) + 2 a nucleoside monophosphate  (intracellular)
   Genes: MetaCyc_GHN6_779_MONOMER or MetaCyc_GHN6_6719_MONOMER

350. MNXR38001_i, EC 3.1.13.5
   a tRNA precursor with a 5' extension and a short 3' extension <-> a tRNA precursor with a 5' extension + a nucleoside monophosphate  (intracellular)

351. MNXR24308_i, EC 3.1.26.5
   a tRNA precursor with a 5' extension <-> a single-stranded RNA + an uncharged tRNA  (intracellular)

352. MNXR19663_i, EC 3.1.26.3
   RNase III mRNA processing substrate <-> RNase III processing product mRNA + 2 a single-stranded RNA  (intracellular)
   Genes: MetaCyc_GHN6_1077_MONOMER

353. MNXR19665_i, EC 3.1.26.5
   a tRNA precursor with a 5' extension and a short 3' extension <-> a single-stranded RNA + a tRNA precursor with a short 3' extension  (intracellular)
   Genes: MetaCyc_GHN6_7262_MONOMER

354. MNXR38002_i, EC 3.1.13.5
   a tRNA precursor with a short 3' extension <-> an uncharged tRNA + a nucleoside monophosphate  (intracellular)

355. MNXR38000_i, EC 2.7.7.56
   ribonucleoside diphosphate + an uncharged tRNA <-> a tRNA precursor with a short 3' extension + phosphate  (intracellular)
   Genes: MetaCyc_GHN6_5845_MONOMER

356. MNXR37944_i, EC 3.1.13.1
   a tRNA precursor with a 5' extension and a long 3' trailer <-> a tRNA precursor with a 5' extension + a nucleoside monophosphate  (intracellular)
   Genes: MetaCyc_GHN6_5846_MONOMER

357. MNXR37999_i, EC 2.7.7.56
   ribonucleoside diphosphate + a tRNA precursor with a 5' extension <-> a tRNA precursor with a 5' extension and a short 3' extension + phosphate  (intracellular)
   Genes: MetaCyc_GHN6_5845_MONOMER

358. MNXR24313_i, EC 3.1.26.12
   a polycistronic tRNA precursor <-> a tRNA precursor with a 5' extension and a short 3' extension + a polycistronic tRNA precursor  (intracellular)

359. MNXR37998_i, EC 3.1.13.1
   a tRNA precursor with a 5' extension and a long 3' trailer <-> a tRNA precursor with a 5' extension and a short 3' extension + a nucleoside monophosphate  (intracellular)

360. MNXR61637_i, EC 3.1.11.6
   H2O + single-stranded DNA <-> a single-stranded oligodeoxyribonucleotide + a nucleoside monophosphate  (intracellular)
   Genes: MetaCyc_GHN6_704_MONOMER or MetaCyc_GHN6_705_MONOMER

361. MNXR61655_i, EC 3.1.26.4
   H2O + a RNA-DNA hybrid <-> DNA + a nucleoside monophosphate  (intracellular)
   Genes: MetaCyc_GHN6_1092_MONOMER or MetaCyc_GHN6_5718_MONOMER

362. MNXR36914_i, EC 3.2.2.23
   DNA + 2,6-diamino-5-formamido-4-hydroxypyrimidine <-> a DNA containing ring-opened 7-methylguanine + H2O  (intracellular)
   Genes: MetaCyc_GHN6_1078_MONOMER

363. Deoxynucleoside triphosphate:DNA deoxynucleotidyltransferase, EC 2.7.7.31, 2.7.7.49, 2.7.7.7
   2'-deoxyribonucleoside triphosphate + DNA <-> diphosphate(3-) + DNA  (intracellular)
   Genes: MetaCyc_GHN6_1373_MONOMER or MetaCyc_GHN6_2218_MONOMER or MetaCyc_GHN6_6917_MONOMER or MetaCyc_GHN6_2_MONOMER or MetaCyc_GHN6_1824_MONOMER or MetaCyc_GHN6_2101_MONOMER or MetaCyc_GHN6_2388_MONOMER or MetaCyc_GHN6_2390_MONOMER or MetaCyc_GHN6_2478_MONOMER or MetaCyc_GHN6_4952_MONOMER
   KEGG R00379

364. MNXR20176_i, EC 6.3.4.15
   a biotinylated [BCCP monomer] + diphosphate(3-) + AMP <-> a [biotin-carboxyl-carrier protein monomer] + ATP + biotin  (intracellular)
   Genes: MetaCyc_GHN6_6160_MONOMER

365. MNXR63935_i, EC 2.5.1.75
   Dimethylallyl diphosphate + polynucleotide <-> diphosphate(3-) + a tRNA containing N6-dimethylallyladenosine  (intracellular)
   Genes: MetaCyc_GHN6_1163_MONOMER

366. diphosphate phosphohydrolase, EC 3.6.1.1
   H(+) + 2 phosphate <-> diphosphate(3-) + H2O  (intracellular)
   Genes: MetaCyc_GHN6_315_MONOMER or MetaCyc_GHN6_325_MONOMER
   KEGG R00004

367. MNXR63945_i, EC 3.1.7.2
   H(+) + diphosphate(3-) + GTP <-> H(+) + guanosine 3'-diphosphate 5'-triphosphate + H2O  (intracellular)
   Genes: MetaCyc_GHN6_2365_MONOMER

368. MNXR21418_i, EC 2.7.7.80
   a carboxy-adenylated small subunit of molybdopterin synthase + diphosphate(3-) <-> a small subunit of molybdopterin synthase + ATP  (intracellular)

369. MNXR63502_i, EC 2.7.7.75
   H(+) + ATP + molybdopterin(3-) <-> diphosphate(3-) + adenylyl-molybdopterin  (intracellular)

370. adenylyl-molybdopterin:molybdate molybdate transferase (AMP-forming), EC 2.10.1.1
   H(+) + molybdic acid + adenylyl-molybdopterin <-> 3 H(+) + AMP + H2O + MoO2-molybdopterin cofactor  (intracellular)
   Genes: MetaCyc_GHN6_550_MONOMER
   KEGG R09735

371. MNXR61858_i, EC 6.2.1.3
   diphosphate(3-) + AMP + a 2,3,4-saturated fatty acyl CoA <-> CoA + ATP + a 2,3,4-saturated fatty acid  (intracellular)
   Genes: MetaCyc_GHN6_6778_MONOMER

372. MNXR64197_i, EC 3.1.2.2
   H2O + a 2,3,4-saturated fatty acyl CoA <-> H(+) + CoA + a 2,3,4-saturated fatty acid  (intracellular)

373. MNXR64144_i, EC 1.2.1.-
   H2O + fatty aldehyde + NAD(+) <-> 2 H(+) + NADH(2-) + a 2,3,4-saturated fatty acid  (intracellular)

374. MNXR23949_i, EC 1.3.1.9
   H(+) + NADH(2-) + a trans hex-2-enoyl-[acp] <-> a hexanoyl-[acp] + NAD(+)  (intracellular)

375. MNXR63793_i, EC 2.3.1.41
   H(+) + a hexanoyl-[acp] + malonyl-CoA <-> CoA + CO(2) + a 3-oxo-octanoyl-[acp]  (intracellular)
   Genes: MetaCyc_GHN6_1204_MONOMER or MetaCyc_GHN6_1234_MONOMER or MetaCyc_GHN6_1337_MONOMER or MetaCyc_GHN6_1338_MONOMER or MetaCyc_GHN6_1580_MONOMER or MetaCyc_GHN6_2139_MONOMER or MetaCyc_GHN6_3119_MONOMER or MetaCyc_GHN6_4285_MONOMER or MetaCyc_GHN6_4411_MONOMER or MetaCyc_GHN6_4788_MONOMER or MetaCyc_GHN6_4789_MONOMER or MetaCyc_GHN6_4288_MONOMER

376. MNXR23868_i, EC 1.1.1.100
   H(+) + NADPH + a 3-oxo-octanoyl-[acp] <-> a (R)-3-hydroxyoctanoyl-[acp] + NADP(+)  (intracellular)

377. MNXR20007_i, EC 4.2.1.59
   H2O + a trans oct-2-enoyl-[acp] <-> a (R)-3-hydroxyoctanoyl-[acp]  (intracellular)

378. MNXR32099_i, EC 1.3.1.54
   H(+) + NADPH + precorrin-6A <-> NADP(+) + precorrin-6B  (intracellular)
   Genes: MetaCyc_GHN6_478_MONOMER

379. MNXR24265_i, EC 1.6.5.-
   3 H(+) + methyl-1,4-benzoquinone + NADPH <-> methyl-1,4-benzoquinol + NADP(+)  (intracellular)
   Genes: MetaCyc_GHN6_295_MONOMER

380. MNXR22425_i, EC 1.14.13.-
   H2O + NADP(+) + erythronolide B <-> H(+) + 6-deoxyerythronolide B + dioxygen + NADPH  (intracellular)

381. MNXR61940_i, EC 2.3.1.94
   12 H(+) + 6 NADPH + propanoyl-CoA + 6 (S)-methylmalonyl-CoA <-> 7 CoA + 6 CO(2) + H2O + 6-deoxyerythronolide B + 6 NADP(+)  (intracellular)
   Genes: MetaCyc_GHN6_1233_MONOMER or MetaCyc_GHN6_1581_MONOMER or MetaCyc_GHN6_3118_MONOMER or MetaCyc_GHN6_3120_MONOMER or MetaCyc_GHN6_3121_MONOMER or MetaCyc_GHN6_3122_MONOMER or MetaCyc_GHN6_3403_MONOMER

382. MNXR20389_i, EC 1.4.4.2
   glycine + a [glycine-cleavage complex H protein] N6-lipoyl-L-lysine <-> a [glycine-cleavage complex H protein] N6-aminomethyldihydrolipoyl-L-lysine + CO(2)  (intracellular)

383. R03758, EC 1.1.1.103
   2 H(+) + L-2-amino-3-oxobutanoate <-> ammonioacetone + CO(2)  (intracellular)
   KEGG R03758

384. MNXR62608_i, EC 4.1.1.32
   CO(2) + phosphoenolpyruvate + IDP <-> ITP(3-) + oxaloacetate  (intracellular)
   Genes: MetaCyc_GHN6_684_MONOMER

385. RXN-13824
   precorrin-6B + S-adenosyl-L-methionine <-> precorrin-7: C44H52N4O14 + S-adenosyl-L-homocysteine + CO(2) + 3 H(+)  (intracellular)
   Genes: MetaCyc_GHN6_480_MONOMER

386. MNXR37815_i, EC 2.1.1.151
   H(+) + S-adenosyl-L-homocysteine + cobalt-precorrin-3 <-> S-adenosyl-L-methionine + cobalt-precorrin-2  (intracellular)
   Genes: MetaCyc_GHN6_489_MONOMER

387. MNXR24116_i
   H(+) + S-adenosyl-L-homocysteine + a [protein]-N5-methyl-L-glutamine <-> S-adenosyl-L-methionine + a [protein]-L-glutamine  (intracellular)
   Genes: MetaCyc_GHN6_362_MONOMER or MetaCyc_GHN6_943_MONOMER

388. MNXR37816_i, EC 2.1.1.131
   H(+) + S-adenosyl-L-methionine + cobalt-precorrin-3 <-> S-adenosyl-L-homocysteine + cobalt-precorrin-4  (intracellular)
   Genes: MetaCyc_GHN6_489_MONOMER or MetaCyc_GHN6_624_MONOMER

389. MNXR37817_i, EC 2.1.1.133
   S-adenosyl-L-homocysteine + cobalt-precorrin-5A <-> S-adenosyl-L-methionine + cobalt-precorrin-4  (intracellular)
   Genes: MetaCyc_GHN6_479_MONOMER

390. MNXR36765_i, EC 2.1.1.131
   2 H(+) + precorrin-4(8-) + S-adenosyl-L-homocysteine <-> S-adenosyl-L-methionine + precorrin-3B  (intracellular)
   Genes: MetaCyc_GHN6_489_MONOMER

391. MNXR37261_i, EC 1.14.13.83
   H2O + NAD(+) + precorrin-3B <-> H(+) + NADH(2-) + precorrin-3A(7-) + dioxygen  (intracellular)

392. MNXR23934_i, EC 1.3.1.9
   H(+) + NADH(2-) + a trans-octadec-2-enoyl-[acp] <-> a stearoyl-[acp] + NAD(+)  (intracellular)

393. S-(hydroxymethyl)mycothiol:NAD+ oxidoreductase, EC 1.1.1.306
   H(+) + NADH(2-) + S-formylmycothiol <-> S-(hydroxymethyl)mycothiol + NAD(+)  (intracellular)
   Genes: MetaCyc_GHN6_2810_MONOMER or MetaCyc_GHN6_3821_MONOMER
   KEGG R09129

394. MNXR22760_i, EC 1.1.1.306
   formaldehyde + mycothiol <-> S-(hydroxymethyl)mycothiol  (intracellular)

395. RXN66-479
   phytenal: C20H38O + NAD(+) + H2O <-> phytenate: C20H37O2 + NADH(2-) + 2 H(+)  (intracellular)

396. MNXR9877_i, EC 3.6.1.18, 3.6.1.22, 3.6.1.9
   2 H(+) + AMP + NMNH <-> NADH(2-) + H2O  (intracellular)
   Genes: MetaCyc_GHN6_779_MONOMER or MetaCyc_GHN6_6719_MONOMER

397. MNXR20704_i, EC 1.2.1.3
   H2O + octanal + NAD(+) <-> 2 H(+) + NADH(2-) + octanoate  (intracellular)
   Genes: MetaCyc_GHN6_798_MONOMER or MetaCyc_GHN6_1419_MONOMER or MetaCyc_GHN6_1430_MONOMER or MetaCyc_GHN6_1475_MONOMER or MetaCyc_GHN6_1953_MONOMER or MetaCyc_GHN6_2466_MONOMER or MetaCyc_GHN6_2567_MONOMER or MetaCyc_GHN6_2861_MONOMER or MetaCyc_GHN6_2876_MONOMER or MetaCyc_GHN6_2889_MONOMER or MetaCyc_GHN6_3339_MONOMER or MetaCyc_GHN6_3353_MONOMER or MetaCyc_GHN6_3369_MONOMER or MetaCyc_GHN6_3423_MONOMER or MetaCyc_GHN6_3427_MONOMER or MetaCyc_GHN6_3446_MONOMER or MetaCyc_GHN6_3887_MONOMER or MetaCyc_GHN6_4009_MONOMER or MetaCyc_GHN6_4010_MONOMER or MetaCyc_GHN6_4094_MONOMER or MetaCyc_GHN6_4167_MONOMER or MetaCyc_GHN6_4209_MONOMER or MetaCyc_GHN6_4218_MONOMER or MetaCyc_GHN6_4344_MONOMER or MetaCyc_GHN6_4354_MONOMER or MetaCyc_GHN6_4398_MONOMER or MetaCyc_GHN6_4464_MONOMER or MetaCyc_GHN6_4476_MONOMER or MetaCyc_GHN6_4994_MONOMER or MetaCyc_GHN6_5139_MONOMER or MetaCyc_GHN6_5183_MONOMER or MetaCyc_GHN6_5249_MONOMER or MetaCyc_GHN6_5346_MONOMER or MetaCyc_GHN6_5358_MONOMER or MetaCyc_GHN6_5407_MONOMER or MetaCyc_GHN6_5437_MONOMER or MetaCyc_GHN6_5457_MONOMER or MetaCyc_GHN6_5522_MONOMER or MetaCyc_GHN6_5539_MONOMER or MetaCyc_GHN6_5740_MONOMER or MetaCyc_GHN6_5814_MONOMER or MetaCyc_GHN6_6037_MONOMER

398. MNXR26379_i, EC 1.17.1.4
   2 H(+) + NADH(2-) + urate <-> 9H-xanthine + H2O + NAD(+)  (intracellular)
   Genes: MetaCyc_GHN6_5929_MONOMER

399. MNXR61443_i, EC 1.1.1.178
   H(+) + NADH(2-) + 2-methylacetoacetyl-CoA(4-) <-> 2-methyl-3-hydroxybutyryl-CoA + NAD(+)  (intracellular)
   Genes: MetaCyc_GHN6_5592_MONOMER

400. MNXR64201_i, EC 4.2.1.17
   H2O + 2-methylbut-2-enoyl-CoA <-> 2-methyl-3-hydroxybutyryl-CoA  (intracellular)
   Genes: MetaCyc_GHN6_516_MONOMER or MetaCyc_GHN6_997_MONOMER or MetaCyc_GHN6_1280_MONOMER or MetaCyc_GHN6_1283_MONOMER or MetaCyc_GHN6_1388_MONOMER or MetaCyc_GHN6_1661_MONOMER or MetaCyc_GHN6_2523_MONOMER or MetaCyc_GHN6_2541_MONOMER or MetaCyc_GHN6_2561_MONOMER or MetaCyc_GHN6_2597_MONOMER or MetaCyc_GHN6_2702_MONOMER or MetaCyc_GHN6_2708_MONOMER or MetaCyc_GHN6_2822_MONOMER or MetaCyc_GHN6_2827_MONOMER or MetaCyc_GHN6_2862_MONOMER or MetaCyc_GHN6_2867_MONOMER or MetaCyc_GHN6_2877_MONOMER or MetaCyc_GHN6_2879_MONOMER or MetaCyc_GHN6_2905_MONOMER or MetaCyc_GHN6_2911_MONOMER or MetaCyc_GHN6_2918_MONOMER or MetaCyc_GHN6_3258_MONOMER or MetaCyc_GHN6_3270_MONOMER or MetaCyc_GHN6_3272_MONOMER or MetaCyc_GHN6_3275_MONOMER or MetaCyc_GHN6_3290_MONOMER or MetaCyc_GHN6_3292_MONOMER or MetaCyc_GHN6_3304_MONOMER or MetaCyc_GHN6_3350_MONOMER or MetaCyc_GHN6_3371_MONOMER or MetaCyc_GHN6_3417_MONOMER or MetaCyc_GHN6_3425_MONOMER or MetaCyc_GHN6_3527_MONOMER or MetaCyc_GHN6_3743_MONOMER or MetaCyc_GHN6_4025_MONOMER or MetaCyc_GHN6_4153_MONOMER or MetaCyc_GHN6_4230_MONOMER or MetaCyc_GHN6_4231_MONOMER or MetaCyc_GHN6_4234_MONOMER or MetaCyc_GHN6_4237_MONOMER or MetaCyc_GHN6_4301_MONOMER or MetaCyc_GHN6_4304_MONOMER or MetaCyc_GHN6_4340_MONOMER or MetaCyc_GHN6_4342_MONOMER or MetaCyc_GHN6_4390_MONOMER or MetaCyc_GHN6_4524_MONOMER or MetaCyc_GHN6_4813_MONOMER or MetaCyc_GHN6_4872_MONOMER or MetaCyc_GHN6_5051_MONOMER or MetaCyc_GHN6_5092_MONOMER or MetaCyc_GHN6_5094_MONOMER or MetaCyc_GHN6_5100_MONOMER or MetaCyc_GHN6_5102_MONOMER or MetaCyc_GHN6_5103_MONOMER or MetaCyc_GHN6_5148_MONOMER or MetaCyc_GHN6_5268_MONOMER or MetaCyc_GHN6_5277_MONOMER or MetaCyc_GHN6_5291_MONOMER or MetaCyc_GHN6_5311_MONOMER or MetaCyc_GHN6_5316_MONOMER or MetaCyc_GHN6_5318_MONOMER or MetaCyc_GHN6_5319_MONOMER or MetaCyc_GHN6_5344_MONOMER or MetaCyc_GHN6_5371_MONOMER or MetaCyc_GHN6_5432_MONOMER or MetaCyc_GHN6_5443_MONOMER or MetaCyc_GHN6_5455_MONOMER or MetaCyc_GHN6_5576_MONOMER or MetaCyc_GHN6_5590_MONOMER or MetaCyc_GHN6_5605_MONOMER or MetaCyc_GHN6_5613_MONOMER or MetaCyc_GHN6_5676_MONOMER or MetaCyc_GHN6_5764_MONOMER or MetaCyc_GHN6_5783_MONOMER or MetaCyc_GHN6_523_MONOMER

401. (S)-3-methyl-2-oxopentanoate:NAD+ 2-oxidoreductase (CoA-methylbutanoylating), EC 1.2.1.-, 1.2.1.25
   CoA + (S)-3-methyl-2-oxovalerate + NAD(+) <-> NADH(2-) + CO(2) + 2-methylbutanoyl-CoA  (intracellular)
   Genes: MetaCyc_GHN6_5374_MONOMER
   KEGG R03171

402. MNXR61463_i, EC 1.2.4.4
   H(+) + 3-methyl-2-oxobutanoate + an [apo BCAA dehydrogenase E2 protein] N6-lipoyl-L-lysine <-> an [apo BCAA dehydrogenase E2 protein] N6-S-[2-methylpropanoyl]dihydrolipoyl-L-lysine + CO(2)  (intracellular)

403. MNXR19382_i, EC 2.3.1.168
   isobutyryl-CoA + an [apo BCAA dehydrogenase E2 protein] N6-dihydrolipoyl-L-lysine <-> an [apo BCAA dehydrogenase E2 protein] N6-S-[2-methylpropanoyl]dihydrolipoyl-L-lysine + CoA  (intracellular)

404. 3-methyl-2-oxobutanoate:NAD+ oxidoreductase (CoA-mehtylpropanoylating), EC 1.2.1.25
   CoA + 3-methyl-2-oxobutanoate + NAD(+) <-> NADH(2-) + CO(2) + isobutyryl-CoA  (intracellular)
   Genes: MetaCyc_GHN6_5374_MONOMER
   KEGG R01210

405. MNXR22886_i, EC 4.1.1.72
   H(+) + 3-methyl-2-oxobutanoate <-> CO(2) + isobutyraldehyde  (intracellular)
   Genes: MetaCyc_GHN6_3544_MONOMER

406. MNXR63156_i, EC 1.2.1.10
   H(+) + NADH(2-) + isobutyryl-CoA <-> CoA + isobutyraldehyde + NAD(+)  (intracellular)
   Genes: MetaCyc_GHN6_4140_MONOMER or MetaCyc_GHN6_5393_MONOMER

407. MNXR62675_i, EC 1.2.1.-
   H(+) + NADH(2-) + propanoyl-CoA <-> CoA + NAD(+) + propanal  (intracellular)
   Genes: MetaCyc_GHN6_4140_MONOMER

408. MNXR61624_i, EC 1.2.1.-
   CoA + 4-methyl-2-oxopentanoate + NAD(+) <-> NADH(2-) + CO(2) + isovaleryl-CoA  (intracellular)
   Genes: MetaCyc_GHN6_2752_MONOMER

409. MNXR63289_i
   H(+) + 2-acetyllactate + an oxidized electron acceptor <-> CO(2) + butane-2,3-dione + AH2  (intracellular)

410. hydrogen:(acceptor) oxidoreductase, EC 1.12.1.2, 1.12.2.1, 1.12.99.6
   AH2 <-> an oxidized electron acceptor + H2  (intracellular)
   Genes: MetaCyc_GHN6_2740_MONOMER
   KEGG R07182

411. MNXR62671_i, EC 1.3.99.-
   AH2 + 3-oxocholest-4,24-dien-26-oyl-CoA <-> 3-oxocholest-4-en-26-oyl-CoA + an oxidized electron acceptor  (intracellular)

412. MNXR62670_i, EC 6.2.1.3
   2 H(+) + 3-oxocholest-4-en-26-oate + CoA + ATP <-> diphosphate(3-) + AMP + 3-oxocholest-4-en-26-oyl-CoA  (intracellular)
   Genes: MetaCyc_GHN6_1389_MONOMER

413. MNXR22341_i, EC 6.2.1.3
   diphosphate(3-) + AMP + 3-[(3aS,4S,7aS)-7a-methyl-1,5-dioxo-octahydro-1H-inden-4-yl]propanoyl-CoA <-> CoA + ATP + 9,17-dioxo-1,2,3,4,10,19-hexanorandrostan-5-oate  (intracellular)
   Genes: MetaCyc_GHN6_1945_MONOMER

414. MNXR24304_i, EC 2.1.3.-
   diphosphate(3-) + AMP + MONOMER0-4166 + phosphate <-> carbamoyl phosphate(2-) + EG10487-MONOMER + ATP  (intracellular)
   Genes: MetaCyc_GHN6_2726_MONOMER

415. MNXR61848_i, EC 6.2.1.16
   diphosphate(3-) + AMP + acetoacetyl-CoA <-> CoA + acetoacetate + ATP  (intracellular)
   Genes: MetaCyc_GHN6_1183_MONOMER or MetaCyc_GHN6_2598_MONOMER

416. MNXR64155_i, EC 2.8.3.5
   acetoacetate + succinyl-CoA <-> succinate(2-) + acetoacetyl-CoA  (intracellular)
   Genes: MetaCyc_GHN6_3671_MONOMER or MetaCyc_GHN6_3672_MONOMER or MetaCyc_GHN6_5728_MONOMER or MetaCyc_GHN6_5729_MONOMER

417. MNXR61851_i, EC 2.3.1.9
   CoA + acetoacetyl-CoA <-> 2 acetyl-CoA(4-)  (intracellular)
   Genes: MetaCyc_GHN6_1390_MONOMER or MetaCyc_GHN6_2812_MONOMER or MetaCyc_GHN6_5680_MONOMER or MetaCyc_GHN6_973_MONOMER or MetaCyc_GHN6_2546_MONOMER or MetaCyc_GHN6_2803_MONOMER or MetaCyc_GHN6_3977_MONOMER or MetaCyc_GHN6_5294_MONOMER or MetaCyc_GHN6_5473_MONOMER or MetaCyc_GHN6_5495_MONOMER

418. MNXR55229_i
   3 H(+) + acetyl-CoA(4-) + 3-hydroxyadipyl-CoA <-> CoA + 2-[(1R,6S)-1,6-dihydroxycyclohexa-2,4-dien-1-yl]acetyl-coA + 2 H2O  (intracellular)
   Genes: MetaCyc_GHN6_516_MONOMER or MetaCyc_GHN6_997_MONOMER or MetaCyc_GHN6_1280_MONOMER or MetaCyc_GHN6_1283_MONOMER or MetaCyc_GHN6_1388_MONOMER or MetaCyc_GHN6_1661_MONOMER or MetaCyc_GHN6_2523_MONOMER or MetaCyc_GHN6_2541_MONOMER or MetaCyc_GHN6_2561_MONOMER or MetaCyc_GHN6_2597_MONOMER or MetaCyc_GHN6_2702_MONOMER or MetaCyc_GHN6_2708_MONOMER or MetaCyc_GHN6_2822_MONOMER or MetaCyc_GHN6_2827_MONOMER or MetaCyc_GHN6_2862_MONOMER or MetaCyc_GHN6_2867_MONOMER or MetaCyc_GHN6_2877_MONOMER or MetaCyc_GHN6_2879_MONOMER or MetaCyc_GHN6_2905_MONOMER or MetaCyc_GHN6_2911_MONOMER or MetaCyc_GHN6_2918_MONOMER or MetaCyc_GHN6_3258_MONOMER or MetaCyc_GHN6_3270_MONOMER or MetaCyc_GHN6_3272_MONOMER or MetaCyc_GHN6_3275_MONOMER or MetaCyc_GHN6_3290_MONOMER or MetaCyc_GHN6_3292_MONOMER or MetaCyc_GHN6_3304_MONOMER or MetaCyc_GHN6_3350_MONOMER or MetaCyc_GHN6_3371_MONOMER or MetaCyc_GHN6_3417_MONOMER or MetaCyc_GHN6_3425_MONOMER or MetaCyc_GHN6_3527_MONOMER or MetaCyc_GHN6_3743_MONOMER or MetaCyc_GHN6_4025_MONOMER or MetaCyc_GHN6_4153_MONOMER or MetaCyc_GHN6_4230_MONOMER or MetaCyc_GHN6_4231_MONOMER or MetaCyc_GHN6_4234_MONOMER or MetaCyc_GHN6_4237_MONOMER or MetaCyc_GHN6_4301_MONOMER or MetaCyc_GHN6_4304_MONOMER or MetaCyc_GHN6_4340_MONOMER or MetaCyc_GHN6_4342_MONOMER or MetaCyc_GHN6_4390_MONOMER or MetaCyc_GHN6_4524_MONOMER or MetaCyc_GHN6_4813_MONOMER or MetaCyc_GHN6_4872_MONOMER or MetaCyc_GHN6_5051_MONOMER or MetaCyc_GHN6_5092_MONOMER or MetaCyc_GHN6_5094_MONOMER or MetaCyc_GHN6_5100_MONOMER or MetaCyc_GHN6_5102_MONOMER or MetaCyc_GHN6_5103_MONOMER or MetaCyc_GHN6_5148_MONOMER or MetaCyc_GHN6_5268_MONOMER or MetaCyc_GHN6_5277_MONOMER or MetaCyc_GHN6_5291_MONOMER or MetaCyc_GHN6_5311_MONOMER or MetaCyc_GHN6_5316_MONOMER or MetaCyc_GHN6_5318_MONOMER or MetaCyc_GHN6_5319_MONOMER or MetaCyc_GHN6_5344_MONOMER or MetaCyc_GHN6_5371_MONOMER or MetaCyc_GHN6_5432_MONOMER or MetaCyc_GHN6_5443_MONOMER or MetaCyc_GHN6_5455_MONOMER or MetaCyc_GHN6_5576_MONOMER or MetaCyc_GHN6_5590_MONOMER or MetaCyc_GHN6_5605_MONOMER or MetaCyc_GHN6_5613_MONOMER or MetaCyc_GHN6_5676_MONOMER or MetaCyc_GHN6_5764_MONOMER or MetaCyc_GHN6_5783_MONOMER